SRR9206014.asm1 (Gibbons-Lab/2021_microbiome_course_data): Pyrimidine metabolism
Organism: an organism or community that the file does not name
21 reactions and 8 genes.
The model file names no subsystems; reactions are grouped by the subsystem or pathway that their identifiers have in BiGG, VMH, KEGG or MetaCyc, so a group may be only a fragment of its pathway.

- DATP + Uridine → DADP + H+ + UMP in the cytosol. DATP:uridine 5'-phosphotransferase (EC 2.7.1.48), encoded by k141_53_19.
- DCMP + H2O + H+ → DUMP + Ammonium in the cytosol. DCMP deaminase (EC 3.5.4.12), encoded by k141_10_6 or k141_36_140.
- DGTP + Uridine → DGDP + H+ + UMP in the cytosol. DGTP:uridine 5'-phosphotransferase (EC 2.7.1.48), encoded by k141_53_19.
- 5,6-dihydrouracil + H2O → N-Carbamoyl-beta-alanine + H+ in the cytosol. Dihydropyrimidinase (EC 3.5.2.2), encoded by k141_48_69.
- N-Carbamoyl-beta-alanine + H2O + 2 H+ → Beta-Alanine + CO2 + Ammonium in the cytosol. Beta-ureidopropionase (EC 3.5.1.6), encoded by k141_42_291.
- DTTP + Uridine → DTDP + H+ + UMP in the cytosol. DTTP:uridine 5'-phosphotransferase (EC 2.7.1.48), encoded by k141_53_19.
- Cytosine + Alpha-D-Ribose 1-phosphate ⇌ Cytidine + Phosphate in the cytosol. Pyrimidine-nucleoside phosphorylase (cytosine) (EC 2.4.2.2), no gene assigned.
- Cytidine + DATP → CMP + DADP + H+ in the cytosol. DATP:cytidine 5'-phosphotransferase (EC 2.7.1.48), encoded by k141_53_19.
- Cytidine + DCTP → CMP + DCDP + H+ in the cytosol. DCTP:cytidine 5'-phosphotransferase (EC 2.7.1.48), encoded by k141_53_19.
- Cytidine + DGTP → CMP + DGDP + H+ in the cytosol. DGTP:cytidine 5'-phosphotransferase (EC 2.7.1.48), encoded by k141_53_19.
- Cytidine + DTTP → CMP + DTDP + H+ in the cytosol. DTTP:cytidine 5'-phosphotransferase (EC 2.7.1.48), encoded by k141_53_19.
- Cytidine + DUTP ⇌ CMP + DUDP + H+ in the cytosol. DUTP:cytidine 5'-phosphotransferase (EC 2.7.1.48), encoded by k141_53_19.
- Cytidine + ITP → CMP + H+ + IDP in the cytosol. ITP:cytidine 5'-phosphotransferase (EC 2.7.1.48), encoded by k141_48_134 or k141_53_19.
- H+ + IDP + Phosphoenolpyruvate → ITP + Pyruvate in the cytosol. Pyruvate kinase(5) (EC 2.7.1.40), encoded by k141_33_39.
- ITP + Uridine → H+ + IDP + UMP in the cytosol. Uridine kinase (ITP:Uridine) (EC 2.7.1.48), encoded by k141_48_134 or k141_53_19.
- Cytidine + UTP → CMP + H+ + UDP in the cytosol. UTP:cytidine 5'-phosphotransferase (EC 2.7.1.48), encoded by k141_53_19.
- CTP + Reduced FMN → DCTP + FMN C17H19N4O9P + H2O in the cytosol. RNTR3_2, encoded by k141_26_119.
- DCTP + Uridine → DCDP + H+ + UMP in the cytosol. DCTP:uridine 5'-phosphotransferase (EC 2.7.1.48), encoded by k141_53_19.
- Reduced FMN + UTP → DUTP + FMN C17H19N4O9P + H2O in the cytosol. RNTR4_2, encoded by k141_26_119.
- DUTP + Uridine → DUDP + H+ + UMP in the cytosol. DUTP:uridine 5'-phosphotransferase (EC 2.7.1.48), encoded by k141_53_19.
- Uridine + UTP → H+ + UDP + UMP in the cytosol. UTP:uridine 5'-phosphotransferase (EC 2.7.1.48), encoded by k141_53_19.

Genes: k141_42_291, k141_53_19, k141_10_6, k141_36_140, k141_48_69, k141_48_134, k141_33_39, k141_26_119